One subsystem of Prevotella melaninogenica ATCC 25845 (Bhagyasri20/ScRNA_seq), a genome-scale metabolic model of Prevotella melaninogenica ATCC 25845: 17 reactions and 10 genes.
The model file names no subsystems; reactions are grouped by the subsystem or pathway that their identifiers have in BiGG, VMH, KEGG or MetaCyc, so a group may be only a fragment of its pathway.

- ATP-energy + Deoxyguanosine => ADP + DGMP + H+ in the cytosol. ATP:Deoxyguanosine 5-Phosphotransferase, encoded by ((g.2241.peg.565 or g.2241.peg.811) and (g.2241.peg.811 or g.2241.peg.565)) or (g.2241.peg.811 or g.2241.peg.565). Rhea 19201, 19202; KEGG R01967; MetaNetX MNXR153330.
- Cytidine + ITP(3-) => CMP + H+ + IDP(3-) in the cytosol. ITPcytidine 5-phosphotransferase, encoded by g.2241.peg.936 or g.2241.peg.1515. MetaNetX MNXR189682.
- 2,3-cyclic UMP(1-) + H2O => 3-UMP(2-) + H+ in the cytosol. 2,3-Cyclic UMP 3-nucleotidohydrolase, encoded by g.2241.peg.1528. Rhea 27878, 27879; KEGG R03538; MetaNetX MNXR190422.
- 2,3-Cyclic CMP + H2O => 3-cmp + H+ in the cytosol. 2,3-Cyclic CMP 3-nucleotidohydrolase, encoded by g.2241.peg.1528. Rhea 27882, 27883; KEGG R03929; MetaNetX MNXR94724.
- 2,3-Cyclic AMP + H2O => 3-AMP(2-) + H+ in the cytosol. 2,3-Cyclic AMP 3-nucleotidohydrolase, encoded by g.2241.peg.1528. Rhea 27886, 27887; KEGG R03537; MetaNetX MNXR190420.
- 2,3-Cyclic GMP + H2O => 3-GMP + H+ in the cytosol. 2,3-Cyclic GMP 3-nucleotidohydrolase, encoded by g.2241.peg.1528. Rhea 27858, 27859; KEGG R05135; MetaNetX MNXR152593.
- ATP-energy + DUMP <=> ADP + DUDP in the cytosol. ATP:dUMP Phosphotransferase, encoded by g.2241.peg.1232. Rhea 30655, 30656; KEGG R02098; MetaNetX MNXR105160.
- AMP + DUTP <=> ADP + DUDP in the cytosol. Adenylate kinase (dUTP), encoded by 553174.6.382_17.peg. MetaNetX MNXR204136.
- ATP-energy + DAMP(2-) <=> ADP + DADP in the cytosol. ATP:AMP Phosphotransferase Ec:2.7.4.11, encoded by g.2241.peg.1623. Rhea 23100, 23101; KEGG R01547; MetaNetX MNXR96117.
- AMP + DATP <=> ADP + DADP in the cytosol. Adenylate kinase (dATP), encoded by 553174.6.382_17.peg. Rhea 79899, 79900; MetaNetX MNXR203095.
- Cytidine + UTP => CMP + H+ + UDP in the cytosol. UTPcytidine 5-phosphotransferase, encoded by g.2241.peg.758 or g.2241.peg.1638. MetaNetX MNXR189000.
- ATP-energy + Deoxycytidine <=> ADP + DCMP + H+ in the cytosol. Deoxycytidine kinase, no gene assigned. Rhea 46040, 46041; KEGG R01666; MetaNetX MNXR95433.
- AMP + UTP <=> ADP + UDP in the cytosol. Uridine triphosphate:AMP phosphotransferase, encoded by 553174.6.382_17.peg. KEGG R00157; MetaNetX MNXR106413.
- AMP + DTTP <=> ADP + DTDP in the cytosol. Adenylate kinase (dTTP), encoded by 553174.6.382_17.peg. MetaNetX MNXR204135.
- AMP + CTP <=> ADP + CDP in the cytosol. Adenylate kinase (CTP), encoded by 553174.6.382_17.peg. MetaNetX MNXR204137.
- AMP + DCTP <=> ADP + DCDP in the cytosol. Adenylate kinase (dCTP), encoded by 553174.6.382_17.peg. MetaNetX MNXR204138.
- AMP + DGTP <=> ADP + DGDP in the cytosol. Adenylate kinase (dGTP), encoded by 553174.6.382_17.peg. MetaNetX MNXR204139.

Genes: g.2241.peg.565, g.2241.peg.811, g.2241.peg.936, g.2241.peg.1515, g.2241.peg.1528, g.2241.peg.1232, g.2241.peg.1623, g.2241.peg.758, g.2241.peg.1638, 553174.6.382_17.peg

Subsystem: Nucleotide interconversion